Phenylalanine, tyrosine and tryptophan biosynthesis in Parabacteroides goldsteinii (metagenomic species pangenome msp_0028)
Subsystem of Gut microbiome atlas model msp_0028, a genome-scale metabolic model of Parabacteroides goldsteinii (metagenomic species pangenome msp_0028). It holds 18 reactions.
The model file names no subsystems; reactions are grouped by the subsystem or pathway that their identifiers have in BiGG, VMH, KEGG or MetaCyc, so a group may be only a fragment of its pathway.

- L-Serine + indol => H2O + L-Tryptophan in the cytosol. L-Serine hydro-lyase (adding indoleglycerol-phosphate) (EC 4.2.1.20), no gene assigned.
- H+ + Pretyrosine => H2O + CO2 + L-Phenylalanine in the cytosol. L-Arogenate hydro-lyase (decarboxylating) (EC 4.2.1.51, 4.2.1.91), no gene assigned.
- H2O + Phosphoenolpyruvate + D-Erythrose4-phosphate => Phosphate + H+ + DAHP in the cytosol. Phosphoenolpyruvate:D-erythrose-4-phosphate (EC 2.5.1.54, 4.1.2.15), no gene assigned.
- DAHP => Phosphate + H+ + 5-Dehydroquinate in the cytosol. 2-Dehydro-3-deoxy-D-arabino-heptonate 7-phosphate phosphate-lyase (EC 4.2.3.4, 4.6.1.3), no gene assigned.
- 5-Dehydroquinate => H2O + 3-Dehydroshikimate in the cytosol. 3-Dehydroquinate hydro-lyase (EC 4.2.1.10), no gene assigned.
- NADP + Shikimate <=> NADPH + H+ + 3-Dehydroshikimate in the cytosol. Shikimate:NADP+ 5-oxidoreductase (EC 1.1.1.25, 1.1.1.282), no gene assigned.
- Glyceraldehyde3-phosphate + indol => Indoleglycerol phosphate in the cytosol. (1S,2R)-1-C-(indol-3-yl)glycerol 3-phosphate (EC 4.1.2.8, 4.2.1.20), no gene assigned.
- ATP + Shikimate => ADP + 3-phosphoshikimate in the cytosol. ATP:shikimate 3-phosphotransferase (EC 2.7.1.71), no gene assigned.
- Phosphoenolpyruvate + 3-phosphoshikimate <=> Phosphate + H+ + 5-O--1-Carboxyvinyl-3-phosphoshikimate in the cytosol. Phosphoenolpyruvate:3-phosphoshikimate (EC 2.5.1.19), no gene assigned.
- 5-O--1-Carboxyvinyl-3-phosphoshikimate => Phosphate + H+ + Chorismate in the cytosol. 5-O-(1-Carboxyvinyl)-3-phosphoshikimate phosphate-lyase (EC 4.2.3.5), no gene assigned.
- NH3 + Chorismate => H2O + Pyruvate + H+ + Anthranilate in the cytosol. Chorismate pyruvate-lyase (amino-accepting) (EC 4.1.3.27), no gene assigned.
- Anthranilate + PRPP => PPi + N-5-phosphoribosyl-anthranilate in the cytosol. N-(5-Phospho-D-ribosyl)anthranilate:pyrophosphate (EC 2.4.2.18), no gene assigned.
- N-5-phosphoribosyl-anthranilate <=> 1-(2-carboxyphenylamino)-1-deoxyribulose 5-phosphate in the cytosol. N-(5-Phospho-beta-D-ribosyl)anthranilate ketol-isomerase (EC 5.3.1.24), no gene assigned.
- H+ + 1-(2-carboxyphenylamino)-1-deoxyribulose 5-phosphate => H2O + CO2 + Indoleglycerol phosphate in the cytosol. 1-(2-Carboxyphenylamino)-1-deoxy-D-ribulose-5-phosphate (EC 4.1.1.48), no gene assigned.
- L-Glutamine + Chorismate => Pyruvate + L-Glutamate + H+ + Anthranilate in the cytosol. Chorismate pyruvate-lyase (amino-accepting) (EC 4.1.3.27), no gene assigned.
- Chorismate => Prephenate in the cytosol. Chorismate pyruvatemutase (EC 5.4.99.5), no gene assigned.
- H+ + Prephenate => H2O + CO2 + Phenylpyruvate in the cytosol. Prephenate hydro-lyase (decarboxylating) (EC 4.2.1.51, 4.2.1.91), no gene assigned.
- NAD + Prephenate => NADH + CO2 + p-hydroxyphenylpyruvate in the cytosol. Prephenate:NAD+ oxidoreductase(decarboxylating) (EC 1.3.1.12, 1.3.1.43, 1.3.1.52), no gene assigned.